GCA_036503815.1 (dienerlab/2026_strain_course): limonene degradation IV (anaerobic)
Organism: an organism or community that the file does not name
23 reactions and 8 genes.

1. 2,5-dioxopentanoate:NADP+ 5-oxidoreductase (rxn00196_c0), EC 1.2.1.3
   H2O + NADP + 2,5-Dioxopentanoate <=> 2 H+ + NADPH + 2-Oxoglutarate  (cytosol)
   Genes: AP027764_1_1132 or AP027764_1_131 or AP027764_1_2346 or AP027764_1_2454 or AP027764_1_2478 or AP027764_1_2542 or AP027764_1_2605 or AP027764_1_3505

2. Acetaldehyde:NAD+ oxidoreductase (rxn00506_c0), EC 1.2.1.3
   H2O + NAD + Acetaldehyde => 2 H+ + NADH + Acetate  (cytosol)
   Genes: AP027764_1_1132 or AP027764_1_131 or AP027764_1_2346 or AP027764_1_2454 or AP027764_1_2478 or AP027764_1_2542 or AP027764_1_2605 or AP027764_1_3505

3. 3-aminopropanal:NAD+ oxidoreductase (rxn00653_c0), EC 1.2.1.3
   2 H+ + NADH + beta-Alanine <=> H2O + NAD + 3-Aminopropanal  (cytosol)
   Genes: AP027764_1_1132 or AP027764_1_131 or AP027764_1_2346 or AP027764_1_2454 or AP027764_1_2478 or AP027764_1_2542 or AP027764_1_2605 or AP027764_1_3505

4. D-Glyceraldehyde:NAD+ oxidoreductase (rxn01286_c0), EC 1.2.1.3
   H2O + NAD + D-Glyceraldehyde => 2 H+ + NADH + Glycerate  (cytosol)
   Genes: AP027764_1_1132 or AP027764_1_131 or AP027764_1_2346 or AP027764_1_2454 or AP027764_1_2478 or AP027764_1_2542 or AP027764_1_2605 or AP027764_1_3505

5. 4-Aminobutyraldehyde:NAD+ oxidoreductase (rxn01459_c0), EC 1.2.1.3
   H2O + NADP + 4-Aminobutanal => 2 H+ + NADPH + GABA  (cytosol)
   Genes: AP027764_1_1132 or AP027764_1_131 or AP027764_1_2346 or AP027764_1_2454 or AP027764_1_2478 or AP027764_1_2542 or AP027764_1_2605 or AP027764_1_3505

6. 4-aminobutanal:NAD+ 1-oxidoreductase (rxn01851_c0), EC 1.2.1.3
   H2O + NAD + 4-Aminobutanal => 2 H+ + NADH + GABA  (cytosol)
   Genes: AP027764_1_1132 or AP027764_1_131 or AP027764_1_2346 or AP027764_1_2454 or AP027764_1_2478 or AP027764_1_2542 or AP027764_1_2605 or AP027764_1_3505

7. Indole-3-acetaldehyde:NAD+ oxidoreductase (rxn01937_c0), EC 1.2.1.3
   H2O + NAD + Indoleacetaldehyde <=> 2 H+ + NADH + Indoleacetate  (cytosol)
   Genes: AP027764_1_1132 or AP027764_1_131 or AP027764_1_2346 or AP027764_1_2454 or AP027764_1_2478 or AP027764_1_2542 or AP027764_1_2605 or AP027764_1_3505

8. 2-Propyn-1-al:NAD+ oxidoreductase (rxn02106_c0), EC 1.2.1.3
   H2O + NAD + 2-Propyn-1-al <=> 2 H+ + NADH + Propynoate  (cytosol)
   Genes: AP027764_1_1132 or AP027764_1_131 or AP027764_1_2346 or AP027764_1_2454 or AP027764_1_2478 or AP027764_1_2542 or AP027764_1_2605 or AP027764_1_3505

9. D-Glucuronolactone:NAD+ oxidoreductase (rxn02122_c0), EC 1.2.1.3
   2 H2O + NAD + Glucurone => 3 H+ + NADH + D-Glucarate  (cytosol)
   Genes: AP027764_1_1132 or AP027764_1_131 or AP027764_1_2346 or AP027764_1_2454 or AP027764_1_2478 or AP027764_1_2542 or AP027764_1_2605 or AP027764_1_3505

10. 4-Trimethylammoniobutanal:NAD+ 1-oxidoreductase (rxn02350_c0), EC 1.2.1.3
   H2O + NAD + 4-Trimethylammoniobutanal <=> 2 H+ + NADH + gamma-butyrobetaine  (cytosol)
   Genes: AP027764_1_1132 or AP027764_1_131 or AP027764_1_2346 or AP027764_1_2454 or AP027764_1_2478 or AP027764_1_2542 or AP027764_1_2605 or AP027764_1_3505

11. 3,4-Dihydroxyphenylacetaldehyde:NAD+ oxidoreductase (rxn02364_c0), EC 1.2.1.3
   H2O + NAD + Protocatechuatealdehyde <=> 2 H+ + NADH + Homoprotocatechuate  (cytosol)
   Genes: AP027764_1_1132 or AP027764_1_131 or AP027764_1_2346 or AP027764_1_2454 or AP027764_1_2478 or AP027764_1_2542 or AP027764_1_2605 or AP027764_1_3505

12. (S)-Methylmalonate semialdehyde:NAD+ oxidoreductase (rxn02729_c0), EC 1.2.1.3
   H2O + NAD + 3-Oxo-2-methylpropanoate <=> 2 H+ + NADH + Methylmalonate  (cytosol)
   Genes: AP027764_1_1132 or AP027764_1_131 or AP027764_1_2346 or AP027764_1_2454 or AP027764_1_2478 or AP027764_1_2542 or AP027764_1_2605 or AP027764_1_3505

13. Imidazole acetaldehyde:NAD+ oxidoreductase (rxn02853_c0), EC 1.2.1.3
   H2O + NAD + Imidazole acetaldehyde <=> 2 H+ + NADH + 4-Imidazoleacetate  (cytosol)
   Genes: AP027764_1_1132 or AP027764_1_131 or AP027764_1_2346 or AP027764_1_2454 or AP027764_1_2478 or AP027764_1_2542 or AP027764_1_2605 or AP027764_1_3505

14. 3alpha,7alpha-Dihydroxy-5beta-cholestan-26-al:NAD+ oxidoreductase (rxn03106_c0), EC 1.2.1.3
   H2O + NAD + 3alpha,7alpha-Dihydroxy-5beta-cholestan-26-al <=> 2 H+ + NADH + 3alpha,7alpha-Dihydroxy-5beta-cholestanate  (cytosol)
   Genes: AP027764_1_1132 or AP027764_1_131 or AP027764_1_2346 or AP027764_1_2454 or AP027764_1_2478 or AP027764_1_2542 or AP027764_1_2605 or AP027764_1_3505

15. 3,4-Dihydroxymandelaldehyde:NAD+ oxidoreductase (rxn03335_c0), EC 1.2.1.3
   H2O + NAD + 3,4-Dihydroxymandelaldehyde <=> 2 H+ + NADH + Dihydroxymandelic acid  (cytosol)
   Genes: AP027764_1_1132 or AP027764_1_131 or AP027764_1_2346 or AP027764_1_2454 or AP027764_1_2478 or AP027764_1_2542 or AP027764_1_2605 or AP027764_1_3505

16. 3-Methoxy-4-hydroxyphenylglycolaldehyde:NAD+ oxidoreductase (rxn03343_c0), EC 1.2.1.3
   H2O + NAD + 3-Methoxy-4-hydroxyphenylglycolaldehyde <=> 2 H+ + NADH + Vanillylmandelic acid  (cytosol)
   Genes: AP027764_1_1132 or AP027764_1_131 or AP027764_1_2346 or AP027764_1_2454 or AP027764_1_2478 or AP027764_1_2542 or AP027764_1_2605 or AP027764_1_3505

17. 5-Hydroxyindoleacetaldehyde:NAD+ oxidoreductase (rxn03354_c0), EC 1.2.1.3
   H2O + NAD + 5-Hydroxyindoleacetaldehyde <=> 2 H+ + NADH + 5-Hydroxyindoleacetate  (cytosol)
   Genes: AP027764_1_1132 or AP027764_1_131 or AP027764_1_2346 or AP027764_1_2454 or AP027764_1_2478 or AP027764_1_2542 or AP027764_1_2605 or AP027764_1_3505

18. N4-Acetylaminobutanal:NAD+ oxidoreductase (rxn03423_c0), EC 1.2.1.3
   H2O + NAD + N4-Acetylaminobutanal <=> 2 H+ + NADH + 4-Acetamidobutanoate  (cytosol)
   Genes: AP027764_1_1132 or AP027764_1_131 or AP027764_1_2346 or AP027764_1_2454 or AP027764_1_2478 or AP027764_1_2542 or AP027764_1_2605 or AP027764_1_3505

19. Chloroacetaldehyde:NAD+ oxidoreductase (rxn03598_c0), EC 1.2.1.4
   H2O + NAD + 2-Chloroethanal <=> 2 H+ + NADH + Chloroacetic acid  (cytosol)
   Genes: AP027764_1_1132 or AP027764_1_131 or AP027764_1_2346 or AP027764_1_2454 or AP027764_1_2478 or AP027764_1_2542 or AP027764_1_2605 or AP027764_1_3505

20. Aldehyde:NAD+ oxidoreductase (rxn04234_c0), EC 1.2.1.3
   H2O + NAD + Perillaldehyde <=> 2 H+ + NADH + Perillic acid  (cytosol)
   Genes: AP027764_1_1132 or AP027764_1_131 or AP027764_1_2346 or AP027764_1_2454 or AP027764_1_2478 or AP027764_1_2542 or AP027764_1_2605 or AP027764_1_3505

21. 1-octanal dehydrogenase (NAD+) (rxn09975_c0), EC 1.2.1.3
   H2O + NAD + octanal <=> 2 H+ + NADH + octanoate  (cytosol)
   Genes: AP027764_1_1132 or AP027764_1_131 or AP027764_1_2346 or AP027764_1_2454 or AP027764_1_2478 or AP027764_1_2542 or AP027764_1_2605 or AP027764_1_3505

22. fatty aldehyde dehydrogenase (rxn19124_c0), EC 1.2.1.3
   H2O + NAD + 1-Octanal <=> 2 H+ + NADH + octanoate  (cytosol)
   Genes: AP027764_1_1132 or AP027764_1_131 or AP027764_1_2346 or AP027764_1_2454 or AP027764_1_2478 or AP027764_1_2542 or AP027764_1_2605 or AP027764_1_3505

23. 3-Butyn-1-al:NAD+ oxidoreductase (rxn33160_c0), EC 1.2.1.3
   H2O + NAD + 3-Butyn-1-al <=> 2 H+ + NADH + 3-Butynoate  (cytosol)
   Genes: AP027764_1_1132 or AP027764_1_131 or AP027764_1_2346 or AP027764_1_2454 or AP027764_1_2478 or AP027764_1_2542 or AP027764_1_2605 or AP027764_1_3505

Genes: AP027764_1_1132, AP027764_1_131, AP027764_1_2346, AP027764_1_2454, AP027764_1_2478, AP027764_1_2542, AP027764_1_2605, AP027764_1_3505